Cardiolipin Biosynthesis CL(18:0/22:6(4Z,7Z,10Z,13Z,16Z,19Z)/22:5(4Z,7Z,10Z,13Z,16Z)/22:5(4Z,7Z,10Z,13Z,16Z)) (SMP0069856, PW070870)

Organism: Mus musculus
Category: Metabolite Pathway / Metabolic
Propagated by homology from SMP0028399

Summary:
Cardiolipin (CL) is an important component of the inner mitochondrial membrane where it constitutes about 20% of the total lipid composition. It is essential for the optimal function of numerous enzymes that are involved in mitochondrial energy metabolism (Wikipedia). Cardiolipin biosynthesis occurs mainly in the mitochondria, but there also exists an alternative synthesis route for CDP-diacylglycerol that takes place in the endoplasmic reticulum. This second route may supplement this pathway. All membrane-localized enzymes are coloured dark green in the image. First, dihydroxyacetone phosphate (or glycerone phosphate) from glycolysis is used by the cytosolic enzyme glycerol-3-phosphate dehydrogenase [NAD(+)] to synthesize sn-glycerol 3-phosphate. Second, the mitochondrial outer membrane enzyme glycerol-3-phosphate acyltransferase esterifies an acyl-group to the sn-1 position of sn-glycerol 3-phosphate to form 1-acyl-sn-glycerol 3-phosphate (lysophosphatidic acid or LPA). Third, the enzyme 1-acyl-sn-glycerol-3-phosphate acyltransferase converts LPA into phosphatidic acid (PA or 1,2-diacyl-sn-glycerol 3-phosphate) by esterifying an acyl-group to the sn-2 position of the glycerol backbone. PA is then transferred to the inner mitochondrial membrane to continue cardiolipin synthesis. Fourth, magnesium-dependent phosphatidate cytidylyltransferase catalyzes the conversion of PA into CDP-diacylglycerol. Fifth, CDP-diacylglycerol--glycerol-3-phosphate 3-phosphatidyltransferase synthesizes phosphatidylglycerophosphate (PGP). Sixth, phosphatidylglycerophosphatase and protein-tyrosine phosphatase dephosphorylates PGP to form phosphatidylglycerol (PG). Last, cardiolipin synthase catalyzes the synthesis of cardiolipin by transferring a phosphatidyl group from a second CDP-diacylglycerol to PG. It requires a divalent metal cation cofactor.

Proteins:
Glycerol-3-phosphate acyltransferase 1, mitochondrial (Gpam, Q61586); Phosphatidylglycerophosphatase and protein-tyrosine phosphatase 1 (Ptpmt1, Q66GT5); CDP-diacylglycerol--glycerol-3-phosphate 3-phosphatidyltransferase, mitochondrial (Pgs1, Q8BHF7); Phosphatidate cytidylyltransferase 2 (Cds2, Q99L43); 1-acyl-sn-glycerol-3-phosphate acyltransferase epsilon (Agpat5, Q9D1E8); Cardiolipin synthase (CMP-forming) (Crls1, Q80ZM8); Glycerol-3-phosphate dehydrogenase [NAD(+)], cytoplasmic (Gpd1, P13707)

Metabolites:
CDP-DG(18:0/22:6(4Z,7Z,10Z,13Z,16Z,19Z)); CDP-DG(22:5(4Z,7Z,10Z,13Z,16Z)/22:5(4Z,7Z,10Z,13Z,16Z)); CL(18:0/22:6(4Z,7Z,10Z,13Z,16Z,19Z)/22:5(4Z,7Z,10Z,13Z,16Z)/22:5(4Z,7Z,10Z,13Z,16Z)); Coenzyme A; Cytidine monophosphate; Cytidine triphosphate; Dihydroxyacetone phosphate; Docosahexaenoyl-CoA; Glycerol 3-phosphate; Hydrogen Ion; LPA(18:0/0:0); NAD; NADH; PA(18:0/22:6(4Z,7Z,10Z,13Z,16Z,19Z)); PG(18:0/22:6(4Z,7Z,10Z,13Z,16Z,19Z)); PGP(18:0/22:6(4Z,7Z,10Z,13Z,16Z,19Z)); Phosphate; Pyrophosphate; Stearoyl-CoA; Water

Steps:
1. NADH + Dihydroxyacetone phosphate + Hydrogen Ion => NAD + Glycerol 3-phosphate; catalysed by Glycerol-3-phosphate dehydrogenase [NAD(+)], cytoplasmic (Gpd1)
2. Stearoyl-CoA + Glycerol 3-phosphate => Coenzyme A + LPA(18:0/0:0); catalysed by Glycerol-3-phosphate acyltransferase 1, mitochondrial (Gpam)
3. Docosahexaenoyl-CoA + LPA(18:0/0:0) => Coenzyme A + PA(18:0/22:6(4Z,7Z,10Z,13Z,16Z,19Z)); catalysed by 1-acyl-sn-glycerol-3-phosphate acyltransferase epsilon (Agpat5)
4. Transport: PA(18:0/22:6(4Z,7Z,10Z,13Z,16Z,19Z)) [Mitochondrial Outer Membrane] => PA(18:0/22:6(4Z,7Z,10Z,13Z,16Z,19Z)) [Mitochondrial Inner Membrane]
5. Cytidine triphosphate + PA(18:0/22:6(4Z,7Z,10Z,13Z,16Z,19Z)) => CDP-DG(18:0/22:6(4Z,7Z,10Z,13Z,16Z,19Z)) + Pyrophosphate; catalysed by Phosphatidate cytidylyltransferase 2 (Cds2); EC 2.7.7.41
6. CDP-DG(18:0/22:6(4Z,7Z,10Z,13Z,16Z,19Z)) + Glycerol 3-phosphate => Cytidine monophosphate + PGP(18:0/22:6(4Z,7Z,10Z,13Z,16Z,19Z)); catalysed by CDP-diacylglycerol--glycerol-3-phosphate 3-phosphatidyltransferase, mitochondrial (Pgs1); EC 2.7.8.5
7. Water + PGP(18:0/22:6(4Z,7Z,10Z,13Z,16Z,19Z)) => PG(18:0/22:6(4Z,7Z,10Z,13Z,16Z,19Z)) + Phosphate; catalysed by Phosphatidylglycerophosphatase and protein-tyrosine phosphatase 1 (Ptpmt1)
8. PG(18:0/22:6(4Z,7Z,10Z,13Z,16Z,19Z)) + CDP-DG(22:5(4Z,7Z,10Z,13Z,16Z)/22:5(4Z,7Z,10Z,13Z,16Z)) => Cytidine monophosphate + CL(18:0/22:6(4Z,7Z,10Z,13Z,16Z,19Z)/22:5(4Z,7Z,10Z,13Z,16Z)/22:5(4Z,7Z,10Z,13Z,16Z)); catalysed by Cardiolipin synthase (CMP-forming) (Crls1)

Linked pathways:
Glycolysis via Dihydroxyacetone phosphate

References:
PMID 22409430